Plant polysaccharide degradation in Salmonella enterica subsp enterica serovar Agona str 72 A 52
Subsystem of AGORA2 Salmonella enterica subsp enterica serovar Agona str 72 A 52, a genome-scale metabolic model of Salmonella enterica subsp enterica serovar Agona str 72 A 52, version 2.01. It holds 6 reactions and 4 genes.

1. UDP-apiose:apigenin 7-O-beta-D-glucoside 2-O-beta-D-apiofuranosyltransferase
   Apigenin 7-O-beta-D-glucoside + UDP-apiose <-> Apigenin 7-O-[beta-D-apiosyl-(1->2)-beta-D-glucoside] + proton + UDP  (cytosol)
   Genes: SA72_RS19860

2. arabinotriose arabinosidase, periplasmatic
   Arabinotriose + 2 Water -> 3 L-arabinose  (periplasm)

3. ATP:L-arabinose 1-phosphotransferase
   L-arabinose + ATP <-> ADP + beta-L-Arabinose 1-phosphate  (cytosol)
   Genes: WP_000143953.1 or SA72_RS20520

4. a-galactosidase (melibiose), EC 3.2.1.22
   Water + Melibiose -> D-Galactose + D-glucose  (cytosol)
   Genes: SA72_RS11795

5. a-galactosidase (stachyose), EC 3.2.1.22
   Water + Stachyose <-> D-Galactose + Raffinose  (cytosol)
   Genes: SA72_RS11795

6. Raffinose galactohydrolase, EC 3.2.1.22
   Water + Raffinose -> D-Galactose + Sucrose  (cytosol)
   Genes: SA72_RS11795

Genes: SA72_RS19860, WP_000143953.1, SA72_RS20520, SA72_RS11795